v4.1.2 (Halion1/dFBA-Y.lipo): Ubiquinone and other terpenoid-quinone biosynthesis
Organism: Yarrowia lipolytica
10 reactions and 11 genes.

reaction | equation | compartment | EC | gene rule | PMID
2-hexaprenyl-6-methoxyphenol monooxygenase | 2-hexaprenyl-6-methoxyphenol + oxygen → 2-hexaprenyl-6-methoxy-1,4-benzoquinone + H2O | mitochondrion | 1.14.13.-, 2.1.1.114, 2.1.1.201, 2.1.1.64, 2.7.-.- | YALI0F27247g and YALI0B15664g and YALI0A09042g and YALI0F27313g and YALI0C18205g and YALI0B15884g and YALI0E15224g | 15792955
2-hexaprenyl-6-methoxy-1,4-benzoquinone methyltransferase | 2-hexaprenyl-6-methoxy-1,4-benzoquinone + S-adenosyl-L-methionine → 2-hexaprenyl-6-methoxy-3-methyl-1,4-benzoquinone + H+ + S-adenosyl-L-homocysteine | mitochondrion | 1.14.13.-, 2.1.1.114, 2.1.1.201, 2.1.1.64, 2.7.-.- | YALI0F27247g and YALI0B15664g and YALI0A09042g and YALI0F27313g and YALI0C18205g and YALI0B15884g and YALI0E15224g | 15792955
quinone oxidoreductase | 2-hexaprenyl-6-methoxy-3-methyl-1,4-benzoquinone + H+ + NADH + oxygen → 2-hexaprenyl-5-hydroxy-6-methoxy-3-methyl-1,4-benzoquinone + H2O + NAD | mitochondrion | 1.14.13.-, 2.1.1.114, 2.1.1.201, 2.1.1.64, 2.7.-.- | YALI0F27247g and YALI0B15664g and YALI0A09042g and YALI0F27313g and YALI0C18205g and YALI0B15884g and YALI0E15224g | -
hexaprenyldihydroxybenzoate methyltransferase | 2-hexaprenyl-5-hydroxy-6-methoxy-3-methyl-1,4-benzoquinone + H+ + S-adenosyl-L-methionine → S-adenosyl-L-homocysteine + ubiquinol-6 | mitochondrion | 1.14.13.-, 2.1.1.114, 2.1.1.201, 2.1.1.64, 2.7.-.- | YALI0F27247g and YALI0B15664g and YALI0A09042g and YALI0F27313g and YALI0C18205g and YALI0B15884g and YALI0E15224g | -
hydroxybenzoate octaprenyltransferase | 4-hydroxybenzoate + hexaprenyl diphosphate → 3-hexaprenyl-4-hydroxybenzoic acid + diphosphate | mitochondrion | 2.5.1.39 | YALI0F05610g | -
S-adenosyl-L-methionine:3-hexaprenyl-4,5-dihydroxylate O-methyltransferase | 3-hexaprenyl-4,5-dihydroxybenzoic acid + S-adenosyl-L-methionine → 3-hexaprenyl-4-hydroxy-5-methoxybenzoic acid + H+ + S-adenosyl-L-homocysteine | mitochondrion | 1.14.13.-, 2.1.1.114, 2.1.1.201, 2.1.1.64, 2.7.-.- | YALI0F27247g and YALI0B15664g and YALI0A09042g and YALI0F27313g and YALI0C18205g and YALI0B15884g and YALI0E15224g | 15792955
2-aminoadipate transaminase | 2-oxoadipic acid + L-glutamate ⇌ 2-oxoglutarate + L-2-aminoadipate | cytoplasm | 2.6.1.39, 2.6.1.57, 2.6.1.7 | YALI0E08360g or YALI0E20977g or YALI0E28787g | 10714900, 19342587
phenylalanine transaminase | 2-oxoglutarate + L-phenylalanine ⇌ keto-phenylpyruvate + L-glutamate | cytoplasm | 2.6.1.39, 2.6.1.57 | YALI0E20977g | 9491082, 9491083
tyrosine transaminase | 3-(4-hydroxyphenyl)pyruvate + L-glutamate ⇌ 2-oxoglutarate + L-tyrosine | cytoplasm | 2.6.1.39, 2.6.1.57 | YALI0E20977g | 9491082, 9491083
tryptophan transaminase | 2-oxoglutarate + L-tryptophan → indole-3-pyruvate + L-glutamate | cytoplasm | 2.6.1.39, 2.6.1.57 | YALI0E20977g | 9491082, 9491083